Anaplerotic Reactions in an organism or community that the file does not name
Subsystem of SRR9205940.asm1 (Gibbons-Lab/2021_microbiome_course_data), a genome-scale metabolic model of an organism or community that the file does not name. It holds 4 reactions and 4 genes.
The model file names no subsystems; reactions are grouped by the subsystem or pathway that their identifiers have in BiGG, VMH, KEGG or MetaCyc, so a group may be only a fragment of its pathway.

- L-Malate + NAD+ => CO2 + NADH + Pyruvate in the cytosol. Malic enzyme (NAD) (EC 1.1.1.38, 1.1.1.39), encoded by k141_56_21. Rhea 12653, 12654; KEGG R00214; MetaNetX MNXR101446.
- L-Malate + NADP+ => CO2 + NADPH + Pyruvate in the cytosol. Malic enzyme (NADP) (EC 1.1.1.40), encoded by k141_56_21. Rhea 18253, 18254; KEGG R00216; MetaNetX MNXR101443.
- H2O + Diphosphate => H+ + 2 Phosphate in the cytosol. Inorganic diphosphatase (EC 3.6.1.1), encoded by k141_75_32 or k141_83_194. Rhea 24576, 24577; KEGG R00004; MetaNetX MNXR100808.
- ATP + Oxaloacetate => ADP + CO2 + Phosphoenolpyruvate in the cytosol. Phosphoenolpyruvate carboxykinase (EC 4.1.1.49), encoded by k141_46_80. Rhea 18617, 18618; KEGG R00341; MetaNetX MNXR103099.